Amino acids and related molecules in an organism or community that the file does not name
Subsystem of iSyp821 (desmondlun/MOST), a genome-scale metabolic model of an organism or community that the file does not name. It holds 12 reactions and 13 genes.

1. L-Aspartate-4-semialdehyde:NADP+ oxidoreductase (phosphorylating) (ASAD), EC 1.2.1.11
   H+ + NADPH + 4-Phospho-L-aspartate => NADP+ + Phosphate + L-Aspartate 4-semialdehyde  (cytosol)
   Genes: A1275

2. L-Aspartate-4-semialdehyde hydro-lyase (adding pyruvate and (DHDPS)
   Pyruvate + L-Aspartate 4-semialdehyde => 2 H2O + H+ + 2,3-Dihydrodipicolinate  (cytosol)
   Genes: A1274

3. 2,3,4,5-Tetrahydrodipicolinate:NADP+ oxidoreductase (DHDPRY)
   NADPH + H+ + 2,3-Dihydrodipicolinate => NADP+ + 2,3,4,5-Tetrahydrodipicolinate  (cytosol)
   Genes: A0881

4. formylmethionine deformylase (FMETDF), EC 3.5.1.31
   N-Formyl-L-methionine + H2O => Formate + L-Methionine  (cytosol)
   Genes: A2348

5. 5,10-Methylenetetrahydrofolate:glycine hydroxymethyltransferase (GHMT)
   H2O + Glycine + 5,10-Methylenetetrahydrofolate <=> L-Serine + 5,6,7,8-Tetrahydrofolate  (cytosol)
   Genes: A2430

6. L-Serine hydro-lyase (adding indoleglycerol-phosphate) (TRPS1), EC 4.2.1.20
   L-Serine + C'-(3-Indolyl)-glycerol 3-phosphate => H2O + L-Tryptophan + Glyceraldehyde 3-phosphate  (cytosol)
   Genes: A0296 and A0562

7. ATP:L-homoserine O-phosphotransferase (HSK), EC 2.7.1.39
   ATP + L-Homoserine => ADP + H+ + O-Phospho-L-homoserine  (cytosol)
   Genes: A0091 or A0603

8. O-Phospho-L-homoserine phospho-lyase (adding water) (THRS), EC 4.2.3.1
   H2O + O-Phospho-L-homoserine => Phosphate + H+ + L-Threonine  (cytosol)
   Genes: A1402 or A0286

9. 3-Phospho-D-glycerate:NAD+ 2-oxidoreductase (PGCDr)
   NAD+ + 3-Phospho-D-glycerate <=> NADH + H+ + 3-Phosphonooxypyruvate  (cytosol)
   Genes: A1246

10. Phosphoribosyl-ATP pyrophosphohydrolase (PRATPP), EC 3.6.1.31
   H2O + 1-(5-Phosphoribosyl)-ATP => H+ + Diphosphate + 1-(5-Phosphoribosyl)-AMP  (cytosol)
   Genes: A0488

11. 1-(5-phospho-D-ribosyl)-AMP 1,6-hydrolase (PRAMPC), EC 3.5.4.19
   H2O + 1-(5-Phosphoribosyl)-AMP => 1-(5-Phosphoribosyl)-5-[(5-phosphoribosylamino)methylideneamino]imidazole-4-carboxamide  (cytosol)
   Genes: A0488

12. O-Phospho-4-hydroxy-L-threonine phospho-lyase (adding water) (THRS1)
   H2O + O-Phospho-4-hydroxy-L-threonine => Phosphate + H+ + 4-Hydroxy-L-threonine  (cytosol)
   Genes: A1402 or A0286

Genes: A1275, A0881, A1274, A2348, A2430, A0091, A0603, A1246, A0488, A1402, A0286, A0296, A0562